One subsystem of reduced_model_S41 (LewisLabUCSD/iCHO3K), a genome-scale metabolic model of an organism or community that the file does not name: 9 reactions and 17 genes.

- NAD+ + 3-hydroxypropanoate => H+ + NADH + malonate semialdehyde in the mitochondrion. 3-hydroxypropionate dehydrogenase (EC 1.1.1.59), no gene assigned.
- CoA + NAD+ + malonate semialdehyde => acetyl-coa + NADH + co2 in the mitochondrion. methylmalonate-semialdehyde dehydrogenase (malonic semialdehyde), mitochondrial (EC 1.2.1, 1.2.1.18, 1.2.1.27), encoded by Aldh6a1.
- NAD+ + 2 hydroxybutyrate c4h7o3 <=> H+ + NADH + 2-oxobutanoate in the cytosol. 2-Hydroxybutyrate:NAD+ oxidoreductase (EC 1.1.1.27), encoded by Ldha or Ldhb or Uevld or Ldhd or LOC100770821 or LOC100751672.
- atp c10h12n5o13p3 + CoA + acetoacetate => amp c10h12n5o7p + diphosphate + acetoacetyl-coa in the cytosol. Acetoacetyl-CoA:acetate CoA-transferase (EC 6.2.1.16), encoded by Aacs.
- atp c10h12n5o13p3 + CoA + propionate (n-c3:0) => phosphate + adp c10h12n5o10p2 + propanoyl-coa in the cytosol. acetate-CoA ligase (ADP-forming) (EC 6.2.1.13), encoded by Acss2.
- atp c10h12n5o13p3 + CoA + propionate (n-c3:0) => amp c10h12n5o7p + diphosphate + propanoyl-coa in the cytosol. acetyl-CoA synthase (propionate) (EC 6.2.1.17), encoded by Aacs or Acss2.
- H+ + acetoacetate => co2 + Acetone in the mitochondrion. Acetoacetate decarboxylation (irreversible), mitochondrial (EC 4.1.1.4), no gene assigned.
- CoA + NAD+ + 2-oxobutanoate <=> NADH + co2 + propanoyl-coa in the mitochondrion. EC:1.2.7.2, encoded by Bckdha and Bckdhb and Dld and LOC100759869.
- FAD + propanoyl-coa => FADH2 + acryloyl-coa(4-) in the mitochondrion. Propanoyl-CoA:FAD 2,3-oxidoreductase, mitochondrial (EC 1.3.8.7), encoded by Acad8 or Acad9 or Acads or Acadsb.

Subsystem: PROPANOATE METABOLISM